One subsystem of KBase model GCF_000020145.1, a genome-scale metabolic model of Elusimicrobium minutum Pei191: 4 reactions and 5 genes.
The model file names no subsystems; reactions are grouped by the subsystem or pathway that their identifiers have in BiGG, VMH, KEGG or MetaCyc, so a group may be only a fragment of its pathway.

1. Isocitrate:NAD+ oxidoreductase (decarboxylating), EC 1.1.1.286, 1.1.1.41
   NAD + Isocitrate -> NADH + CO2 + 2-Oxoglutarate  (cytosol)
   Genes: EMIN_RS02075

2. (S)-malate hydro-lyase (fumarate-forming), EC 4.2.1.2
   L-Malate <-> H2O + Fumarate  (cytosol)
   Genes: EMIN_RS01520 and EMIN_RS01515

3. isocitrate hydro-lyase (cis-aconitate-forming), EC 4.2.1.3
   Isocitrate <-> H2O + cis-Aconitate  (cytosol)
   Genes: EMIN_RS02065 and EMIN_RS02070

4. citrate hydro-lyase (cis-aconitate-forming), EC 4.2.1.3, 4.2.1.4
   Citrate <-> H2O + cis-Aconitate  (cytosol)
   Genes: EMIN_RS02065 and EMIN_RS02070

Genes: EMIN_RS02075, EMIN_RS01520, EMIN_RS01515, EMIN_RS02065, EMIN_RS02070

Subsystem: Citrate cycle (TCA cycle)